KBase model GCF_001611135.1: Lysine biosynthesis
Organism: Pediococcus damnosus
9 reactions and 6 genes.
The model file names no subsystems; reactions are grouped by the subsystem or pathway that their identifiers have in BiGG, VMH, KEGG or MetaCyc, so a group may be only a fragment of its pathway.

- 2-Oxoglutarate + N-acetyl-LL-2,6-diaminopimelate ⇌ L-Glutamate + L-2-Acetamido-6-oxopimelate in the cytosol. Acetyl-L,L-diaminopimelate aminotransferase (EC 2.6.1.-), encoded by ADU72_RS02820.
- H2O + Acetyl-CoA + tetrahydrodipicolinate ⇌ CoA + L-2-Acetamido-6-oxopimelate in the cytosol. Acetyl-CoA:L-2,3,4,5-tetrahydrodipicolinate N2-acetyltransferase (EC 2.3.1.89), encoded by ADU72_RS02840.
- H2O + N-acetyl-LL-2,6-diaminopimelate ⇌ Acetate + LL-2,6-Diaminopimelate in the cytosol. N6-Acetyl-LL-2,6-diaminoheptanedioate amidohydrolase (EC 3.5.1.47), encoded by ADU72_RS02835.
- LL-2,6-Diaminopimelate ⇌ meso-2,6-Diaminopimelate in the cytosol. LL-2,6-Diaminoheptanedioate 2-epimerase (EC 5.1.1.7), encoded by ADU72_RS02855.
- ATP + meso-2,6-Diaminopimelate + UDP-N-acetylmuramoyl-L-alanyl-D-glutamate → ADP + Phosphate + H+ + UDP-N-acetylmuramoyl-L-alanyl-D-gamma-glutamyl-meso-2-6-diaminopimelate in the cytosol. UDP-N-acetylmuramoyl-L-alanyl-D-glutamate:(L)-meso-2,6-diaminoheptanedioate gamma-ligase (ADP-forming) (EC 6.3.2.13), encoded by ADU72_RS06780.
- ATP + Ala-Ala + UDP-N-acetylmuramoyl-L-alanyl-D-gamma-glutamyl-meso-2-6-diaminopimelate → ADP + Phosphate + H+ + UDP-N-acetylmuramoyl-L-alanyl-D-glutamyl-6-carboxy-L-lysyl-D-alanyl- D-alanine in the cytosol. UDP-N-acetylmuramoyl-L-alanyl-D-glutamyl-meso-2,6-diaminoheptanedioate:D-alanyl-D-alanine ligase(ADP-forming) (EC 6.3.2.10, 6.3.2.15), no gene assigned.
- H+ + meso-2,6-Diaminopimelate → CO2 + L-Lysine in the cytosol. meso-2,6-diaminoheptanedioate carboxy-lyase (L-lysine-forming) (EC 4.1.1.20), encoded by ADU72_RS02845.
- L-2-Amino-6-oxopimelate → H2O + H+ + tetrahydrodipicolinate in the cytosol. rxn03012 (EC 3.5.99.-), no gene assigned.
- NADPH + H+ + Dihydrodipicolinate → NADP + tetrahydrodipicolinate in the cytosol. 2,3,4,5-Tetrahydrodipicolinate:NADP+ oxidoreductase (EC 1.3.1.26), no gene assigned.